AGORA2 Clostridium botulinum B1 str Okra: Aminobenzoate degradation
Organism: Clostridium botulinum B1 str Okra
6 reactions and 9 genes.

1. 4-Aminobenzoate carboxy-lyase
   4-Aminobenzoate + H+ ⇌ Aniline + CO2  (cytosol)
   Genes: CLD_RS01430

2. 2-Aminobenzoate carboxy-lyase
   anthranilate + H+ ⇌ Aniline + CO2  (cytosol)
   Genes: CLD_RS01430

3. 4 hydroxybenzoate carboxy lyase phenol forming
   4-hydroxybenzoate + H+ ⇌ CO2 + Phenol  (cytosol)
   Genes: CLD_RS00170 or CLD_RS00140 or WP_003400098.1 or WP_003400101.1

4. 4-Nitrophenyl phosphate phosphohydrolase, EC 3.1.3.1, 3.1.3.2, 3.1.3.41
   4-nitrophenyl phosphate(2-) + H2O → H+ + phosphate + 4-Hydroxynitrobenzene, p-Nitrophenol  (cytosol)
   Genes: WP_015957552.1 or WP_033052234.1

5. Acylamide aminohydrolase, EC 3.5.1.4
   Benzamide + H2O → benzoate + Ammonium  (cytosol)
   Genes: CLD_RS08985

6. Dihydrophloroglucinol hydrolase
   Dihydrophloroglucinol + H2O ⇌ 3-Hydroxy-5-oxohexanoate + H+  (cytosol)
   Genes: CLD_RS05030